# Mismatch repair - Streptococcus pyogenes MGAS1882 (serotype M59)
KEGG pathway stx03430
Organism: Streptococcus pyogenes MGAS1882 (serotype M59) (Prokaryotes > Bacteria > Bacilli > Streptococcus)
Projected from a reference pathway through KEGG orthologs, so not all of it need apply to this organism.
Only part of this genome's gene assignments is listed here.
Class: Genetic Information Processing > Replication and repair

DNA mismatch repair (MMR) is a highly conserved biological pathway that plays a key role in maintaining genomic stability. MMR corrects DNA mismatches generated during DNA replication, thereby preventing mutations from becoming permanent in dividing cells. MMR also suppresses homologous recombination and was recently shown to play a role in DNA damage signaling. Defects in MMR are associated with genome-wide instability, predisposition to certain types of cancer including HNPCC, resistance to certain chemotherapeutic agents, and abnormalities in meiosis and sterility in mammalian systems. The Escherichia coli MMR pathway has been extensively studied and is well characterized. In E. coli, the mismatch-activated MutS-MutL-ATP complex licenses MutH to incise the nearest unmethylated GATC sequence. UvrD and an exonuclease generate a gap. This gap is filled by pol III and DNA ligase. The GATC sites are then methylated by Dam. Several human MMR proteins have been identified based on their homology to E. coli MMR proteins. These include human homologs of MutS and MutL. Although E. coli MutS and MutL proteins are homodimers, human MutS and MutL homologs are heterodimers. The role of hemimethylated dGATC sites as a signal for strand discrimination is not conserved from E. coli to human. Human MMR is presumed to be nick-directed in vivo, and is thought to discriminate daughter and template strands using a strand-specific nick.

Genes
* ligA (MGAS1882_0597): DNA ligase (NAD+) [K01972; EC 6.5.1.2]
* dnaE (MGAS1882_0988): DNA polymerase III subunit alpha [K02337; EC 2.7.7.7]
* dnaN (MGAS1882_0002): DNA polymerase III subunit beta [K02338; EC 2.7.7.7]
* holA (MGAS1882_1080): DNA polymerase III subunit delta [K02340; EC 2.7.7.7]
* holB (MGAS1882_0357): DNA polymerase III subunit delta' [K02341; EC 2.7.7.7]
* dnaQ (MGAS1882_1486): DNA polymerase III subunit epsilon [K02342; EC 2.7.7.7]
* dnaX (MGAS1882_1047): DNA polymerase III subunit gamma/tau [K02343; EC 2.7.7.7]
* ssb.1 (MGAS1882_0136): single-stranded DNA-binding protein Ssb [K03111]
* ssb.2 (MGAS1882_1458): single-stranded DNA-binding protein Ssb [K03111]
* mutS.2 (MGAS1882_1731): DNA mismatch repair protein MutS [K03555]
* mutL (MGAS1882_1710): DNA mismatch repair protein MutL [K03572]
* xseA (MGAS1882_1178): exodeoxyribonuclease VII large subunit [K03601; EC 3.1.11.6]
* xseB (MGAS1882_1177): exodeoxyribonuclease VII small subunit [K03602; EC 3.1.11.6]
* pcrA (MGAS1882_0968): ATP-dependent DNA helicase UvrD/PcrA/SRS2 [K03657; EC 5.6.2.4]
* polC (MGAS1882_1579): DNA polymerase III subunit alpha, Gram-positive type [K03763; EC 2.7.7.7]
* mutS.1 (MGAS1882_1465): DNA mismatch repair protein MutS2 [K07456]
* recJ (MGAS1882_0752): single-stranded-DNA-specific exonuclease [K07462; EC 3.1.-.-]
